AGORA2 Escherichia coli 2741950: Methane metabolism
Organism: Escherichia coli 2741950
5 reactions and 7 genes.

- D-arabino-6-Phospho-hex-3-ulose ⇌ D-Fructose 6-phosphate in the cytosol. 6-phospho-3-hexuloisomerase (EC 5.3.1.27), encoded by WP_001397176.1 or WP_001149581.1 or EC2741950_RS21000.
- alpha,beta-Dihydroxyethyl-ThDP + formaldehyde ⇌ glycerone + H+ + Thiamine diphosphate in the cytosol. alpha,beta-Dihydroxyethyl-TPP:formaldehyde glycolaldehydetransferase, encoded by WP_000006794.1.
- formaldehyde + D-xylulose 5-phosphate(2-) ⇌ glycerone + Glyceraldehyde 3-phosphate in the cytosol. D-Xylulose-5-phosphate:formaldehyde glycolaldehydetransferase, encoded by WP_000006794.1.
- hydroxymethylglutathione + NAD+ ⇌ S-formylglutathionate(1-) + H+ + NADH in the cytosol. formaldehyde dehydrogenase (EC 1.1.1, 1.1.1.284), encoded by EC2741950_RS03580 or WP_000842102.1.
- S-(hydroxymethyl)glutathione(1-) + NADP+ ⇌ S-formylglutathionate(1-) + H+ + NADPH in the cytosol. S-(hydroxymethyl)glutathione:NADP+ oxidoreductase (EC 1.1.1.284), encoded by WP_000646173.1 or (WP_000842102.1 or EC2741950_RS03580).

Genes: WP_001397176.1, WP_001149581.1, EC2741950_RS21000, WP_000006794.1, EC2741950_RS03580, WP_000842102.1, WP_000646173.1